AGORA2 Enterococcus faecalis T18: Fructose and mannose metabolism
Organism: Enterococcus faecalis T18
10 reactions and 9 genes.

1. D-Fructose 1-Phosphate D-Glyceraldehyde-3-Phosphate-Lyase, EC 4.1.2.13
   D-Fructose 1-phosphate <=> Dihydroxyacetone phosphate + D-Glyceraldehyde  (cytosol)
   Genes: WMY_RS08365
   Rhea 30854; KEGG R02568; MetaNetX MNXR99460

2. Rhamnulose-1-phosphate aldolase, EC 4.1.2.19
   L-Rhamnulose 1-phosphate <=> Dihydroxyacetone phosphate + (S)-lactaldehyde  (cytosol)
   Genes: WMY_RS05125
   MetaNetX MNXR84117

3. Hexokinase (D-Mannose:ATP), EC 2.7.1.1, 2.7.1.7
   ATP + D-Mannose => ADP + H+ + D-Mannose 6-phosphate  (cytosol)
   Rhea 11031; KEGG R01326; MetaNetX MNXR95795

4. Mannose-6-Phosphate Isomerase, EC 5.3.1.8
   D-Mannose 6-phosphate <=> D-Fructose 6-phosphate  (cytosol)
   Genes: WMY_RS13890
   KEGG R01819; MetaNetX MNXR101382

5. mannitol-1-phosphate 5-dehydrogenase, EC 1.1.1.17
   D-Mannitol 1-phosphate + NAD+ <=> D-Fructose 6-phosphate + H+ + NADH  (cytosol)
   Genes: WMY_RS05010
   MetaNetX MNXR83262

6. sorbitol-6-phosphate dehydrogenase, EC 1.1.1.140
   NAD+ + D-Sorbitol 6-phosphate <=> D-Fructose 6-phosphate + H+ + NADH  (cytosol)
   Genes: WMY_RS03325
   MetaNetX MNXR84172

7. Phosphomannomutase, EC 5.4.2.8
   D-Mannose 1-phosphate <=> D-Mannose 6-phosphate  (cytosol)
   Genes: WMY_RS13295
   Rhea 11143; KEGG R01818; MetaNetX MNXR101729

8. Hexokinase (D-Fructose:ATP), EC 2.7.1.1, 2.7.1.4
   ATP + D-Fructose => ADP + D-Fructose 6-phosphate + H+  (cytosol)
   Genes: WMY_RS08420
   KEGG R00867; MetaNetX MNXR100614

9. L-rhamnose isomerase, EC 5.3.1.14
   L-Rhamnose <=> L-Rhamnulose  (cytosol)
   Genes: WMY_RS05120
   MetaNetX MNXR4630

10. rhamnulokinase, EC 2.7.1.5
   ATP + L-Rhamnulose => ADP + H+ + L-Rhamnulose 1-phosphate  (cytosol)
   Genes: WMY_RS05115
   MetaNetX MNXR4631

Genes: WMY_RS08365, WMY_RS08420, WMY_RS05010, WMY_RS13890, WMY_RS13295, WMY_RS05120, WMY_RS05115, WMY_RS05125, WMY_RS03325